ANDROGEN AND ESTROGEN SYNTHESIS AND METABOLISM in an organism or community that the file does not name
Subsystem of reduced_model_S36 (LewisLabUCSD/iCHO3K), a genome-scale metabolic model of an organism or community that the file does not name. It holds 23 reactions and 34 genes.

reaction | equation | compartment | EC | gene rule | PMID
GapFill-R04681 | NAD+ + estriol c ⇌ H+ + NADH + 16alpha-hydroxyestrone | cytosol | - | Hsd17b1 or Hsd17b12 or Hsd17b2 or LOC100762147 or Hsd17b8 or Hsd17b7 | -
Steroid 17Alpha-Monooxygenase | H+ + o2 + NADPH + pregnenolone → h2o + NADP+ + 17alpha-hydroxypregnenolone | cytosol | - | LOC100758683 | -
3Beta-Hydroxy-Delta5-Steroid Dehydrogenase | NAD+ + 17alpha-hydroxypregnenolone → H+ + NADH + pregn-5-ene-3,20-dione-17-ol | cytosol | - | LOC100770922 | -
Steroid Delta-Isomerase | pregn-5-ene-3,20-dione-17-ol → 17alpha-hydroxyprogesterone | cytosol | - | LOC100767530 | -
3Beta-Hydroxy-Delta5-Steroid Dehydrogenase | NAD+ + dehydroepiandrosterone → H+ + NADH + androst-5-ene-3,17-dione | cytosol | - | LOC100770922 | -
Steroid Delta-Isomerase | androst-5-ene-3,17-dione → androst-4-ene-3,17-dione | cytosol | - | LOC100767530 | -
Delta4-3-Oxosteroid 5Beta-Reductase | H+ + NADPH + androst-4-ene-3,17-dione ⇌ NADP+ + 5alpha-androstane-3,17-dione | cytosol | - | Akr1d1 | -
Unspecific Monooxygenase | 2 H+ + o2 + androst-4-ene-3,17-dione → h2o + 19-hydroxyandrostenedione | cytosol | - | LOC100766524 or LOC100750508 or LOC100754462 or LOC100765891 or LOC100765057 or LOC100769024 or LOC100759241 or LOC100751269 or LOC100755851 or LOC100769255 or LOC100761779 or LOC100754177 or LOC100772193 or LOC100766854 or LOC100771787 or LOC100772358 or LOC100774146 | -
Unspecific Monooxygenase | o2 + 19-hydroxyandrostenedione → hydrogen peroxide + 19-oxoandrostenedione | cytosol | - | LOC100766524 or LOC100750508 or LOC100754462 or LOC100765891 or LOC100765057 or LOC100769024 or LOC100759241 or LOC100751269 or LOC100755851 or LOC100769255 or LOC100761779 or LOC100754177 or LOC100772193 or LOC100766854 or LOC100771787 or LOC100772358 or LOC100774146 | -
Unspecific Monooxygenase | H+ + o2 + 19-oxoandrostenedione → h2o + formate + estrone cytosol | cytosol | - | LOC100766524 or LOC100750508 or LOC100754462 or LOC100765891 or LOC100765057 or LOC100769024 or LOC100759241 or LOC100751269 or LOC100755851 or LOC100769255 or LOC100761779 or LOC100754177 or LOC100772193 or LOC100766854 or LOC100771787 or LOC100772358 or LOC100774146 | -
RE1587 | H+ + o2 + NADPH + estrone cytosol → h2o + NADP+ + 2-hydroxyestrone | cytosol | 1.14.14.1 | LOC100755851 and Por | -
RE1630 | s-adenosyl-l-methionine + 2-hydroxyestrone ⇌ H+ + s-adenosyl-l-homocysteine + 2-methoxyestrone | cytosol | 2.1.1.6 | Comt | -
RE2386 | s-adenosyl-l-methionine + 2-hydroxyestradiol-17beta ⇌ H+ + s-adenosyl-l-homocysteine + 2-methoxyestradiol-17beta | cytosol | 2.1.1.6 | Comt | -
RE2235 | H+ + o2 + NADPH + estrone cytosol → h2o + NADP+ + 16alpha-hydroxyestrone | cytosol | 1.14.13.-, 1.14.14.1 | LOC100751269 | -
3Beta-Hydroxy-Delta5-Steroid Dehydrogenase | NAD+ + dehydroepiandrosterone → H+ + NADH + androst-5-ene-3,17-dione | endoplasmic reticulum | - | LOC100770922 | -
Steroid Delta-Isomerase | androst-5-ene-3,17-dione → androst-4-ene-3,17-dione | endoplasmic reticulum | - | LOC100767530 | -
3-Oxo-5Alpha-Steroid 4-Dehydrogenase (NADP+) | H+ + NADPH + tststerone c → NADP+ + 17beta-hydroxy-5alpha-androstan-3-one | cytosol | - | Srd5a2 or Srd5a3 or Srd5a1 | -
RE3108 | NADP+ + 5alpha-androstane-3alpha,17beta-diol ⇌ H+ + NADPH + 17beta-hydroxy-5alpha-androstan-3-one | cytosol | - | LOC100752553 | -
Steryl-Sulfatase | 2 H+ + sulfate + 17beta-hydroxy-5alpha-androstan-3-one ⇌ h2o + 5alpha-dihydrotestosterone sulfate | cytosol | - | LOC113838854 | -
Unspecific Monooxygenase | 2 H+ + o2 + tststerone c → h2o + w hydroxy testosterone; 19-hydroxytestosterone | cytosol | - | LOC100766524 or LOC100750508 or LOC100754462 or LOC100765891 or LOC100765057 or LOC100769024 or LOC100759241 or LOC100751269 or LOC100755851 or LOC100769255 or LOC100761779 or LOC100754177 or LOC100772193 or LOC100766854 or LOC100771787 or LOC100772358 or LOC100774146 | -
Unspecific Monooxygenase | o2 + w hydroxy testosterone; 19-hydroxytestosterone → hydrogen peroxide + 19-oxo-testosterone | cytosol | - | LOC100766524 or LOC100750508 or LOC100754462 or LOC100765891 or LOC100765057 or LOC100769024 or LOC100759241 or LOC100751269 or LOC100755851 or LOC100769255 or LOC100761779 or LOC100754177 or LOC100772193 or LOC100766854 or LOC100771787 or LOC100772358 or LOC100774146 | -
Unspecific Monooxygenase | H+ + o2 + 19-oxo-testosterone → h2o + formate + estradiol c | cytosol | - | LOC100766524 or LOC100750508 or LOC100754462 or LOC100765891 or LOC100765057 or LOC100769024 or LOC100759241 or LOC100751269 or LOC100755851 or LOC100769255 or LOC100761779 or LOC100754177 or LOC100772193 or LOC100766854 or LOC100771787 or LOC100772358 or LOC100774146 | -
RE3013 | H+ + o2 + NADPH + estradiol c → h2o + NADP+ + 2-hydroxyestradiol-17beta | cytosol | 1.14.14.1 | LOC100758683 | -